D-arabinose degradation I in Enterobacter hormaechei
Subsystem of Enterobacter-Hormaechei (paromita98/RECONSTRUCTION-OF-GENOME-SCALE-METABOLIC-MODEL), a genome-scale metabolic model of Enterobacter hormaechei. It holds 7 reactions and 12 genes.

1. glycolaldehyde:NAD+ oxidoreductase, EC 1.2.1.21
   H2O + NAD + Glycolaldehyde ⇌ 2 H+ + NADH + Glycolate  (cytosol)
   Genes: NZ_CP035385_1_1187028_1185559 or NZ_CP035385_1_2208877_2210373 or NZ_CP035385_1_2261572_2263008 or NZ_CP035385_1_2338123_2339532 or NZ_CP035385_1_2487326_2485905 or NZ_CP035385_1_3870163_3868730 or NZ_CP035385_1_4301117_4299681 or NZ_CP035385_1_4646031_4644496 or NZ_CP035385_1_571686_573065 or NZ_CP035385_1_590638_589175

2. D-arabinose aldose-ketose-isomerase, EC 5.3.1.3
   D-Arabinose ⇌ D-Ribulose  (cytosol)
   Genes: NZ_CP035385_1_1023074_1024849

3. L-fucose aldose-ketose-isomerase, EC 5.3.1.3
   L-Fucose ⇌ L-Fuculose  (cytosol)
   Genes: NZ_CP035385_1_1023074_1024849

4. ATP:L-fuculose 1-phosphotransferase, EC 2.7.1.51
   ATP + L-Fuculose → H+ + ADP + L-Fuculose1-phosphate  (cytosol)
   Genes: NZ_CP035385_1_4740601_4742067

5. L-Fuculose-1-phosphate lactaldehyde-lyase, EC 4.1.2.17
   L-Fuculose1-phosphate ⇌ Glycerone-phosphate + L-Lactaldehyde  (cytosol)

6. (S)-lactaldehyde:NAD+ oxidoreductase, EC 1.2.1.21
   H2O + NAD + L-Lactaldehyde → 2 H+ + NADH + L-Lactate  (cytosol)
   Genes: NZ_CP035385_1_1187028_1185559 or NZ_CP035385_1_2208877_2210373 or NZ_CP035385_1_2261572_2263008 or NZ_CP035385_1_2338123_2339532 or NZ_CP035385_1_2487326_2485905 or NZ_CP035385_1_3870163_3868730 or NZ_CP035385_1_4301117_4299681 or NZ_CP035385_1_4646031_4644496 or NZ_CP035385_1_571686_573065 or NZ_CP035385_1_590638_589175

7. D-arabinose aldose-ketose-isomerase, EC 5.3.1.3
   D-Arabinose ⇌ alpha-D-Ribulose  (cytosol)
   Genes: NZ_CP035385_1_1023074_1024849

Genes: NZ_CP035385_1_1187028_1185559, NZ_CP035385_1_2208877_2210373, NZ_CP035385_1_2261572_2263008, NZ_CP035385_1_2338123_2339532, NZ_CP035385_1_2487326_2485905, NZ_CP035385_1_3870163_3868730, NZ_CP035385_1_4301117_4299681, NZ_CP035385_1_4646031_4644496, NZ_CP035385_1_571686_573065, NZ_CP035385_1_590638_589175, NZ_CP035385_1_1023074_1024849, NZ_CP035385_1_4740601_4742067